# Cardiolipin Biosynthesis CL(8:0/14:0/18:2(9Z,11Z)/i-22:0) (SMP0230258)

Organism: Homo sapiens
Category: Metabolite Pathway / Metabolic

## Summary
Cardiolipin (CL) is an important component of the inner mitochondrial membrane where it constitutes about 20% of the total lipid composition. It is essential for the optimal function of numerous enzymes that are involved in mitochondrial energy metabolism (Wikipedia). Cardiolipin biosynthesis occurs mainly in the mitochondria, but there also exists an alternative synthesis route for CDP-diacylglycerol that takes place in the endoplasmic reticulum. This second route may supplement this pathway. All membrane-localized enzymes are coloured dark green in the image. First, dihydroxyacetone phosphate (or glycerone phosphate) from glycolysis is used by the cytosolic enzyme glycerol-3-phosphate dehydrogenase [NAD(+)] to synthesize sn-glycerol 3-phosphate. Second, the mitochondrial outer membrane enzyme glycerol-3-phosphate acyltransferase esterifies an acyl-group to the sn-1 position of sn-glycerol 3-phosphate to form 1-acyl-sn-glycerol 3-phosphate (lysophosphatidic acid or LPA). Third, the enzyme 1-acyl-sn-glycerol-3-phosphate acyltransferase converts LPA into phosphatidic acid (PA or 1,2-diacyl-sn-glycerol 3-phosphate) by esterifying an acyl-group to the sn-2 position of the glycerol backbone. PA is then transferred to the inner mitochondrial membrane to continue cardiolipin synthesis. Fourth, magnesium-dependent phosphatidate cytidylyltransferase catalyzes the conversion of PA into CDP-diacylglycerol. Fifth, CDP-diacylglycerol--glycerol-3-phosphate 3-phosphatidyltransferase synthesizes phosphatidylglycerophosphate (PGP). Sixth, phosphatidylglycerophosphatase and protein-tyrosine phosphatase dephosphorylates PGP to form phosphatidylglycerol (PG). Last, cardiolipin synthase catalyzes the synthesis of cardiolipin by transferring a phosphatidyl group from a second CDP-diacylglycerol to PG. It requires a divalent metal cation cofactor.

## Reactions among these elements
1. Dihydroxyacetone phosphate + NADH => Glycerol 3-phosphate + NAD; catalysed by Glycerol-3-phosphate dehydrogenase [NAD(+)], cytoplasmic (GPD1)
2. Octanoyl-CoA + Glycerol 3-phosphate => Coenzyme A + LysoPA(8:0/0:0); catalysed by Glycerol-3-phosphate acyltransferase (GPAM)
3. LysoPA(8:0/0:0) + Tetradecanoyl-CoA  => Coenzyme A + PA(8:0/14:0); catalysed by 1-Acyl-sn-glycerol-3-phosphate acyltransferase epsilon

## Proteins
Glycerol-3-phosphate dehydrogenase [NAD(+)], cytoplasmic (GPD1, P21695); 1-Acyl-sn-glycerol-3-phosphate acyltransferase epsilon (AGPAT5, Q9NUQ2); Phosphatidate cytidylyltransferase 2 (CDS2, O95674); CDP-diacylglycerol--glycerol-3-phosphate 3-phosphatidyltransferase, mitochondrial (PGS1, Q32NB8); Phosphatidylglycerophosphatase and protein-tyrosine phosphatase 1 (PTPMT1, Q8WUK0); Cardiolipin synthase (CRLS1, Q9UJA2); Glycerol-3-phosphate acyltransferase

## Genes in the diagram
GPAM

## Metabolites
CDP-DG(18:2(9Z,11Z)/i-22:0); Coenzyme A; Cytidine monophosphate; Cytidine triphosphate; Dihydroxyacetone phosphate; Glycerol 3-phosphate; Hydrogen Ion; LysoPA(8:0/0:0); NAD; NADH; Octanoyl-CoA; PA(8:0/14:0); PG(16:0/16:0); Phosphate; Pyrophosphate; Tetradecanoyl-CoA ; Water

## References
PMID 16678169, PMID 21173190, PMID 22409430, PMID 18238778, PMID 16460752, PMID 24549054, PMID 7772607, PMID 14702039, PMID 17974005